One subsystem of Path2Models BMID000000142321, a genome-scale metabolic model of Enterobacteriaceae bacterium (strain FGI 57): 17 reactions and 13 genes.
The model assigns no subsystems; reactions are grouped by the KEGG pathway of their KEGG reaction, so a group may be only a fragment of its pathway. Arrows are two-way because the pipeline did not curate directions.

1. Acetyl-CoA:acetyl-CoA C-acetyltransferase, EC 2.3.1.16, 2.3.1.9
   CoA + acetoacetyl-CoA(4-) <-> 2 acetyl-CoA(4-)  (intracellular)
   Genes: D782_0858

2. 3-Hydroxyisopentyl-CoA hydro-lyase, EC 4.2.1.17
   H2O + 3-methylbut-2-enoyl-CoA <-> 3-hydroxyisovaleryl-CoA  (intracellular)
   Genes: D782_1326 or D782_2327 or D782_4309

3. (2S,3S)-3-Hydroxy-2-methylbutanoyl-CoA hydro-liase, EC 4.2.1.17
   H2O + 2-methylbut-2-enoyl-CoA <-> (2S,3S)-3-hydroxy-2-methylbutanoyl-CoA(4-)  (intracellular)
   Genes: D782_1326 or D782_2327 or D782_4309

4. (2S,3S)-3-hydroxy-2-methylbutanoyl-CoA:NAD+ oxidoreductase, EC 1.1.1.178, 1.1.1.35
   H(+) + NADH(2-) + 2-methylacetoacetyl-CoA(4-) <-> (2S,3S)-3-hydroxy-2-methylbutanoyl-CoA(4-) + NAD(+)  (intracellular)
   Genes: D782_1326 or D782_4309

5. enzyme N6-(dihydrolipoyl)lysine:NAD+ oxidoreductase, EC 1.8.1.4
   H(+) + NADH(2-) + Enzyme N6-(lipoyl)lysine <-> dihydrolipoylprotein + NAD(+)  (intracellular)
   Genes: D782_3754 or D782_3130 or D782_3131 or D782_3755 or D782_3756

6. (S)-2-methylbutanoyl-CoA:enzyme N6-(dihydrolipoyl)lysine S-(2-methylbutanoyl)transferase, EC 2.3.1.168
   dihydrolipoylprotein + 2-methylbutanoyl-CoA <-> CoA + [Dihydrolipoyllysine-residue (2-methylpropanoyl)transferase] S-(2-methylbutanoyl)dihydrolipoyllysine  (intracellular)
   Genes: D782_3754

7. R07604, EC 1.2.4.4
   H(+) + [Dihydrolipoyllysine-residue (2-methylpropanoyl)transferase] S-(2-methylbutanoyl)dihydrolipoyllysine + Thiamine diphosphate <-> 2-Methyl-1-hydroxybutyl-TPP + Enzyme N6-(lipoyl)lysine  (intracellular)
   Genes: D782_3754

8. R07603, EC 1.2.4.4
   2 H(+) + (S)-3-methyl-2-oxovalerate + Thiamine diphosphate <-> CO(2) + 2-Methyl-1-hydroxybutyl-TPP  (intracellular)
   Genes: D782_3754

9. 3-Hydroxy-2-methylpropanoate:NAD+ oxidoreductase, EC 1.1.1.31, 1.1.1.35
   3-hydroxy-2-isobutyrate + NAD(+) <-> H(+) + NADH(2-) + (S)-methylmalonate semialdehyde  (intracellular)
   Genes: D782_1326 or D782_4309

10. L-3-amino-isobutanoate:2-oxoglutarate aminotransferase, EC 2.6.1.22
   2-oxoglutarate + (S)-3-aminoisobutyric acid zwitterion <-> L-glutamate + (S)-methylmalonate semialdehyde  (intracellular)
   Genes: D782_2802

11. L-Valine:2-oxoglutarate aminotransferase, EC 2.6.1.42, 2.6.1.6
   3-methyl-2-oxobutanoate + L-glutamate <-> L-valine zwitterion + 2-oxoglutarate  (intracellular)
   Genes: D782_4381 or D782_0153 or D782_1381

12. L-Isoleucine:2-oxoglutarate aminotransferase, EC 2.6.1.42, 2.6.1.67
   2-oxoglutarate + L-isoleucine zwitterion <-> (S)-3-methyl-2-oxovalerate + L-glutamate  (intracellular)
   Genes: D782_4381

13. L-Isoleucine:oxygen oxidoreductase (deaminating), EC 1.4.3.2
   H2O + L-isoleucine zwitterion + dioxygen <-> NH4(+) + hydrogen peroxide + (S)-3-methyl-2-oxovalerate  (intracellular)
   Genes: D782_4381

14. L-leucine:NAD+ oxidoreductase (deaminating), EC 1.4.1.9
   H(+) + NADH(2-) + NH4(+) + 4-methyl-2-oxopentanoate <-> L-leucine zwitterion + H2O + NAD(+)  (intracellular)
   Genes: D782_4381

15. L-Leucine:2-oxoglutarate aminotransferase, EC 2.6.1.42, 2.6.1.6, 2.6.1.67
   4-methyl-2-oxopentanoate + L-glutamate <-> L-leucine zwitterion + 2-oxoglutarate  (intracellular)
   Genes: D782_4381

16. L-Valine:NAD+ oxidoreductase(deaminating), EC 1.4.1.23, 1.4.1.9
   H(+) + NADH(2-) + NH4(+) + 3-methyl-2-oxobutanoate <-> L-valine zwitterion + H2O + NAD(+)  (intracellular)
   Genes: D782_0153 or D782_1381 or D782_4381

17. (S)-3-Hydroxyisobutyryl-CoA hydro-lyase, EC 4.2.1.17
   H2O + methacrylyl-CoA <-> (S)-3-hydroxyisobutyryl-CoA  (intracellular)
   Genes: D782_1326 or D782_2327 or D782_4309

Genes: D782_3754, D782_3130, D782_3131, D782_3755, D782_3756, D782_0858, D782_1326, D782_2327, D782_4309, D782_4381, D782_0153, D782_1381, D782_2802

Subsystem: Valine, leucine and isoleucine degradation